A KEGG organism pathway
Organism: Chryseobacterium sp. D764 (Prokaryotes > Bacteria > Bacteroidota > Chryseobacterium)
Projected from a reference pathway through KEGG orthologs, so not all of it need apply to this organism.
Only part of this genome's gene assignments is listed here.

Reactions
* Amylose <=> Starch (R02110, EC 2.4.1.18). Catalysed by 1,4-alpha-glucan branching enzyme: glgB (KYG33_05075).
* Starch => D-Glucose 1-phosphate. Starch + Orthophosphate <=> Amylose + D-Glucose 1-phosphate (R02111, EC 2.4.1.1). Catalysed by glycogen phosphorylase: glgP (KYG33_19155).
* D-Glucose 6-phosphate <=> D-Fructose 6-phosphate (R00771, EC 5.3.1.9). Catalysed by glucose-6-phosphate isomerase: pgi (KYG33_13560).
* Cellobiose => D-Glucose. Cellobiose + H2O <=> 2 D-Glucose (R00306, EC 3.2.1.21). Catalysed by beta-glucosidase: KYG33_07455.
* Cellodextrin => Cellobiose + D-Glucose. Cellodextrin + (n-2) H2O <=> (n-2) D-Glucose + Cellobiose (R02887, EC 3.2.1.21). Catalysed by beta-glucosidase: KYG33_07455.
* Starch <=> Dextrin + Maltose (R02112, EC 3.2.1.1). Catalysed by alpha-amylase: KYG33_10665, KYG33_11775.
* Maltodextrin => Maltose. Maltodextrin + H2O <=> Maltose (R11262, EC 3.2.1.1). Catalysed by alpha-amylase: KYG33_10665, KYG33_11775.
* beta-D-Glucoside => D-Glucose. beta-D-Glucoside + H2O <=> D-Glucose + ROH (R03527, EC 3.2.1.21). Catalysed by beta-glucosidase: KYG33_07455.

Name of this pathway: Starch and sucrose metabolism - Chryseobacterium sp. D764
KEGG pathway chrd00500
Class: Metabolism > Carbohydrate metabolism

Modules complete in this genome
* Glycogen biosynthesis, glucose-1P => glycogen/starch (M00854)
